A KEGG organism pathway
Organism: Acidithiobacillus sp. YTS05 (Prokaryotes > Bacteria > other Pseudomonadota > Acidithiobacillus)
Derived from the reference map by orthology, which does not show that the pathway is active here.

Reaction sequence 1
Step 1: ADP => dADP. dADP + Thioredoxin disulfide + H2O <=> Thioredoxin + ADP (R02017, EC 1.17.4.1). Catalysed by ribonucleoside-diphosphate reductase alpha chain: MQE22_10965; ribonucleoside-diphosphate reductase beta chain: MQE22_10970.
Step 2: dADP <=> dATP. ATP + dADP <=> ADP + dATP (R01137, EC 2.7.4.6). Catalysed by nucleoside-diphosphate kinase: ndk (MQE22_07295).
Step 3: New starting compound: GDP => dGDP. dGDP + Thioredoxin disulfide + H2O <=> GDP + Thioredoxin (R02019, EC 1.17.4.1). Catalysed by ribonucleoside-diphosphate reductase alpha chain: MQE22_10965; ribonucleoside-diphosphate reductase beta chain: MQE22_10970.
Step 4: dGDP <=> dGTP. ATP + dGDP <=> ADP + dGTP (R01857, EC 2.7.4.6). Catalysed by nucleoside-diphosphate kinase: ndk.
Step 5: New starting compound: CDP => dCDP. dCDP + Thioredoxin disulfide + H2O <=> Thioredoxin + CDP (R02024, EC 1.17.4.1). Catalysed by ribonucleoside-diphosphate reductase alpha chain: MQE22_10965; ribonucleoside-diphosphate reductase beta chain: MQE22_10970.
Step 6: dCDP <=> dCTP. ATP + dCDP <=> ADP + dCTP (R02326, EC 2.7.4.6). Catalysed by nucleoside-diphosphate kinase: ndk.
Step 7: New starting compound: UDP <=> dUDP. dUDP + Thioredoxin disulfide + H2O <=> Thioredoxin + UDP (R02018, EC 1.17.4.1). Catalysed by ribonucleoside-diphosphate reductase alpha chain: MQE22_10965; ribonucleoside-diphosphate reductase beta chain: MQE22_10970.
Step 8: dUDP <=> dUTP. ATP + dUDP <=> ADP + dUTP (R02331, EC 2.7.4.6). Catalysed by nucleoside-diphosphate kinase: ndk.

Reaction sequence 2
Step 1: UDP <=> dUDP. Reaction R02018 (MQE22_10965, MQE22_10970), as in step 7 of reaction sequence 1.
Step 2: dUDP <=> dUTP. Reaction R02331 (ndk), as in step 8 of reaction sequence 1.
Step 3: dUTP => dUMP. dUTP + H2O <=> dUMP + Diphosphate (R02100, EC 3.6.1.23). Catalysed by dUTP diphosphatase: dut (MQE22_10360).
Step 4: dUMP => dTMP. 5,10-Methylenetetrahydrofolate + dUMP + NADPH + H+ <=> Tetrahydrofolate + dTMP + NADP+ (R06613, EC 2.1.1.148). Catalysed by thymidylate synthase (FAD): thyX (MQE22_03790).
Step 5: dTMP => dTDP. ATP + dTMP <=> ADP + dTDP (R02094, EC 2.7.4.9). Catalysed by dTMP kinase: tmk (MQE22_09325).
Step 6: dTDP <=> dTTP. ATP + dTDP <=> ADP + dTTP (R02093, EC 2.7.4.6). Catalysed by nucleoside-diphosphate kinase: ndk.

Reaction sequence 3
Step 1: IMP => Xanthosine 5'-phosphate. IMP + NAD+ + H2O <=> Xanthosine 5'-phosphate + NADH + H+ (R01130, EC 1.1.1.205). Catalysed by IMP dehydrogenase: guaB (MQE22_04235).
Step 2: Xanthosine 5'-phosphate => GMP. ATP + Xanthosine 5'-phosphate + Ammonia <=> AMP + Diphosphate + GMP (R01230, EC 6.3.5.2). Catalysed by GMP synthase (glutamine-hydrolysing): guaA (MQE22_04240). Alternatively: ATP + Xanthosine 5'-phosphate + L-Glutamine + H2O <=> AMP + Diphosphate + GMP + L-Glutamate (R01231, EC 6.3.5.2). Catalysed by GMP synthase (glutamine-hydrolysing): guaA.
Step 3: GMP <=> GDP. ATP + GMP <=> ADP + GDP (R00332, EC 2.7.4.8). Catalysed by guanylate kinase: gmk (MQE22_03215).
Step 4: GDP <=> GTP. ATP + GDP <=> ADP + GTP (R00330, EC 2.7.4.6). Catalysed by nucleoside-diphosphate kinase: ndk.

Reaction sequence 4
Step 1: UMP <=> UDP. ATP + UMP <=> ADP + UDP (R00158, EC 2.7.4.22). Catalysed by uridylate kinase: pyrH (MQE22_07405).
Step 2: UDP <=> UTP. ATP + UDP <=> ADP + UTP (R00156, EC 2.7.4.6). Catalysed by nucleoside-diphosphate kinase: ndk.
Step 3: UTP => CTP. ATP + UTP + Ammonia <=> ADP + Orthophosphate + CTP (R00571, EC 6.3.4.2). Catalysed by CTP synthase: MQE22_04760. Alternatively: ATP + UTP + L-Glutamine + H2O <=> ADP + Orthophosphate + CTP + L-Glutamate (R00573, EC 6.3.4.2). Catalysed by CTP synthase: MQE22_04760.
Step 4: CTP <=> CDP. ATP + CDP <=> ADP + CTP (R00570, EC 2.7.4.6). Catalysed by nucleoside-diphosphate kinase: ndk.

Reaction sequence 5
Step 1: IMP => N6-(1,2-Dicarboxyethyl)-AMP. GTP + IMP + L-Aspartate <=> GDP + Orthophosphate + N6-(1,2-Dicarboxyethyl)-AMP (R01135, EC 6.3.4.4). Catalysed by adenylosuccinate synthase: MQE22_07175.
Step 2: N6-(1,2-Dicarboxyethyl)-AMP => AMP. N6-(1,2-Dicarboxyethyl)-AMP <=> Fumarate + AMP (R01083, EC 4.3.2.2). Catalysed by adenylosuccinate lyase: purB (MQE22_07880).
Step 3: AMP <=> ADP. ATP + AMP <=> 2 ADP (R00127, EC 2.7.4.3). Catalysed by adenylate kinase: MQE22_02020.
Step 4: ADP <=> ATP. ATP + NDP <=> ADP + Nucleoside triphosphate (R00331, EC 2.7.4.6). Catalysed by nucleoside-diphosphate kinase: ndk.

Reaction sequence 6 (genes listed for only part of it)
Step 1: AMP => IMP. Reaction R00181. No gene is listed for this step.
Step 2: IMP => Inosine. IMP + H2O <=> Inosine + Orthophosphate (R01126, EC 3.1.3.5). Catalysed by 5'-nucleotidase: MQE22_08750; 5'/3'-nucleotidase: surE (MQE22_01030).
Step 3: From the substrate of step 1: AMP => Adenosine. AMP + H2O <=> Adenosine + Orthophosphate (R00183, EC 3.1.3.5). Catalysed by 5'-nucleotidase: MQE22_08750; 5'/3'-nucleotidase: surE.
Step 4: Adenosine => Inosine. Adenosine + H2O <=> Inosine + Ammonia (R01560, EC 3.5.4.4). Catalysed by purine-nucleoside/S-methyl-5'-thioadenosine phosphorylase / adenosine deaminase: pgeF (MQE22_02415).
Step 5: Inosine <=> Hypoxanthine. Inosine + Orthophosphate <=> Hypoxanthine + alpha-D-Ribose 1-phosphate (R01863, EC 2.4.2.1). Catalysed by purine-nucleoside/S-methyl-5'-thioadenosine phosphorylase / adenosine deaminase: pgeF.
Step 6: Hypoxanthine => Xanthine. Reaction R01768 or R01769. No gene is listed for this step.
Step 7: Xanthine => Urate. Reaction R02103 or R02107. No gene is listed for this step.

Reaction sequence 7 (genes listed for only part of it)
Step 1: GMP => Guanosine. GMP + H2O <=> Guanosine + Orthophosphate (R01227, EC 3.1.3.5). Catalysed by 5'-nucleotidase: MQE22_08750; 5'/3'-nucleotidase: surE.
Step 2: Guanosine <=> Guanine. Guanosine + Orthophosphate <=> Guanine + alpha-D-Ribose 1-phosphate (R02147, EC 2.4.2.1). Catalysed by purine-nucleoside/S-methyl-5'-thioadenosine phosphorylase / adenosine deaminase: pgeF.
Step 3: Guanine => Xanthine. Reaction R01676. No gene is listed for this step.
Step 4: Xanthine => Urate. Reaction R02103 or R02107. No gene is listed for this step.

Further reactions
  Adenine => Hypoxanthine. Adenine + H2O <=> Hypoxanthine + Ammonia (R01244, EC 3.5.4.2). Catalysed by adenine deaminase: MQE22_10560.
  Hypoxanthine => IMP. IMP + Diphosphate <=> Hypoxanthine + 5-Phospho-alpha-D-ribose 1-diphosphate (R01132, EC 2.4.2.8). Catalysed by hypoxanthine phosphoribosyltransferase: MQE22_10325.
  dGTP => Deoxyguanosine. dGTP + H2O <=> Deoxyguanosine + Triphosphate (R01856, EC 3.1.5.1). Catalysed by dGTPase: MQE22_03785.
  dGMP => Deoxyguanosine. dGMP + H2O <=> Deoxyguanosine + Orthophosphate (R01968, EC 3.1.3.5). Catalysed by 5'-nucleotidase: MQE22_08750; 5'/3'-nucleotidase: surE.
  Guanine => GMP. GMP + Diphosphate <=> Guanine + 5-Phospho-alpha-D-ribose 1-diphosphate (R01229, EC 2.4.2.8). Catalysed by hypoxanthine phosphoribosyltransferase: MQE22_10325.
  dGMP <=> dGDP. ATP + dGMP <=> ADP + dGDP (R02090, EC 2.7.4.8). Catalysed by guanylate kinase: gmk.
  Uracil => UMP. UMP + Diphosphate <=> Uracil + 5-Phospho-alpha-D-ribose 1-diphosphate (R00966, EC 2.4.2.9). Catalysed by pyrimidine operon attenuation protein / uracil phosphoribosyltransferase: pyrR (MQE22_12125).
  UMP => Uridine. UMP + H2O <=> Uridine + Orthophosphate (R00963, EC 3.1.3.5). Catalysed by 5'-nucleotidase: MQE22_08750; 5'/3'-nucleotidase: surE.
  CMP => Cytidine. CMP + H2O <=> Cytidine + Orthophosphate (R00511, EC 3.1.3.5). Catalysed by 5'-nucleotidase: MQE22_08750; 5'/3'-nucleotidase: surE.
  CMP <=> CDP. ATP + CMP <=> ADP + CDP (R00512, EC 2.7.4.25). Catalysed by CMP/dCMP kinase: cmk (MQE22_08300).
  Cytidine => Uridine. Cytidine + H2O <=> Uridine + Ammonia (R01878, EC 3.5.4.5). Catalysed by cytidine deaminase: cdd (MQE22_10475).
  dUMP => dUDP. ATP + dUMP <=> ADP + dUDP (R02098, EC 2.7.4.9). Catalysed by dTMP kinase: tmk.
  dUMP => Deoxyuridine. dUMP + H2O <=> Deoxyuridine + Orthophosphate (R02102, EC 3.1.3.5). Catalysed by 5'-nucleotidase: MQE22_08750; 5'/3'-nucleotidase: surE.
  dCMP => Deoxycytidine. dCMP + H2O <=> Deoxycytidine + Orthophosphate (R01664, EC 3.1.3.5). Catalysed by 5'-nucleotidase: MQE22_08750; 5'/3'-nucleotidase: surE.
  dCMP <=> dCDP. ATP + dCMP <=> ADP + dCDP (R01665, EC 2.7.4.25). Catalysed by CMP/dCMP kinase: cmk.
  Deoxycytidine => Deoxyuridine. Deoxycytidine + H2O <=> Deoxyuridine + Ammonia (R02485, EC 3.5.4.5). Catalysed by cytidine deaminase: cdd.
  dCTP => dUTP. dCTP + H2O <=> dUTP + Ammonia (R02325, EC 3.5.4.13). Catalysed by dCTP deaminase: dcd (MQE22_10370).
  dTMP => Thymidine. dTMP + H2O <=> Thymidine + Orthophosphate (R01569, EC 3.1.3.5). Catalysed by 5'-nucleotidase: MQE22_08750; 5'/3'-nucleotidase: surE.
  dTTP => dTMP. dTTP + H2O <=> dTMP + Diphosphate (R11323, EC 3.6.1.-). Catalysed by nucleoside triphosphate pyrophosphatase: MQE22_13620.
  Adenosine <=> AMP. ATP + Adenosine <=> ADP + AMP (R00185, EC 2.7.1.20). Catalysed by adenosine kinase: MQE22_01240.
  Adenosine <=> Adenine. Adenosine + Orthophosphate <=> Adenine + alpha-D-Ribose 1-phosphate (R01561, EC 2.4.2.1). Catalysed by purine-nucleoside/S-methyl-5'-thioadenosine phosphorylase / adenosine deaminase: pgeF.
  Xanthine => Xanthosine 5'-phosphate. Xanthosine 5'-phosphate + Diphosphate <=> Xanthine + 5-Phospho-alpha-D-ribose 1-diphosphate (R02142, EC 2.4.2.8). Catalysed by hypoxanthine phosphoribosyltransferase: MQE22_10325.
  Xanthosine 5'-phosphate => Xanthosine. Xanthosine 5'-phosphate + H2O <=> Xanthosine + Orthophosphate (R02719, EC 3.1.3.5). Catalysed by 5'-nucleotidase: MQE22_08750; 5'/3'-nucleotidase: surE.
  UTP => UMP. UTP + H2O <=> UMP + Diphosphate (R00662, EC 3.6.1.-). Catalysed by nucleoside triphosphate pyrophosphatase: MQE22_13620.
  CTP => CMP. CTP + H2O <=> CMP + Diphosphate (R00515, EC 3.6.1.-). Catalysed by nucleoside triphosphate pyrophosphatase: MQE22_13620.
  XTP => Xanthosine 5'-phosphate. XTP + H2O <=> Xanthosine 5'-phosphate + Diphosphate (R02720, EC 3.6.1.66). Catalysed by XTP/dITP diphosphohydrolase: rdgB (MQE22_04940).
  dIDP <=> dITP. ATP + dIDP <=> ADP + dITP (R03530, EC 2.7.4.6). Catalysed by nucleoside-diphosphate kinase: ndk.
  dITP => 2'-Deoxyinosine 5'-phosphate. dITP + H2O <=> 2'-Deoxyinosine 5'-phosphate + Diphosphate (R03531, EC 3.6.1.66). Catalysed by XTP/dITP diphosphohydrolase: rdgB.
  2'-Deoxyinosine 5'-phosphate => Deoxyinosine. 2'-Deoxyinosine 5'-phosphate + H2O <=> Deoxyinosine + Orthophosphate (R12958, EC 3.1.3.5). Catalysed by 5'-nucleotidase: MQE22_08750; 5'/3'-nucleotidase: surE.
  IDP <=> ITP. ATP + IDP <=> ADP + ITP (R00722, EC 2.7.4.6). Catalysed by nucleoside-diphosphate kinase: ndk.
  dAMP <=> dADP. ATP + dAMP <=> ADP + dADP (R01547, EC 2.7.4.3). Catalysed by adenylate kinase: MQE22_02020.
  dAMP => Deoxyadenosine. dAMP + H2O <=> Deoxyadenosine + Orthophosphate (R02088, EC 3.1.3.5). Catalysed by 5'-nucleotidase: MQE22_08750; 5'/3'-nucleotidase: surE.

Name of this pathway: Nucleotide metabolism - Acidithiobacillus sp. YTS05
KEGG pathway aciy01232
Class: Pathway map

Modules complete in this genome
  Adenine ribonucleotide biosynthesis, IMP => ADP,ATP (M00049)
  Guanine ribonucleotide biosynthesis, IMP => GDP,GTP (M00050)
  Pyrimidine ribonucleotide biosynthesis, UMP => UDP/UTP,CDP/CTP (M00052)
  Deoxyribonucleotide biosynthesis, ADP/GDP/CDP/UDP => dATP/dGTP/dCTP/dUTP (M00053)
  Pyrimidine deoxyribonucleotide biosynthesis, UDP => dTTP (M00938)
